Glutathione metabolism in an organism or community that the file does not name
Subsystem of model_Cauris2020 (icakin/Candidas), a genome-scale metabolic model of an organism or community that the file does not name. It holds 25 reactions and 18 genes.

1. Trypanothione + ROOH <=> Trypanothione disulfide + H2O + ROH (R08362__pero), EC 1.11.1.15
   C15498_ROOH + C02090_Trypanothione <=> C01335_ROH + C00001 + C03170_Trypanothione disulfide  (peroxisome)

2. Tryparedoxin + ROOH <=> Tryparedoxin disulfide + H2O + ROH (R08360__pero), EC 1.11.1.15
   C15498_ROOH + C16663_Tryparedoxin + 2 C00080_H+ <=> C01335_ROH + C16664_Tryparedoxin disulfide + C00001  (peroxisome)

3. S-Adenosylmethioninamine + Cadaverine <=> 5'-Methylthioadenosine + Aminopropylcadaverine (R08359__cyto), EC 2.5.1.16
   C01672_Cadaverine + C01137_S-Adenosylmethioninamine <=> C00080_H+ + C16565_Aminopropylcadaverine + C00170_5'-Methylthioadenosine  (cytoplasmic)
   Genes: XP_025334460.1 or XP_025336725.1

4. NADPH + H+ + Glutathione disulfide => NADP+ + 2 Glutathione (R00115__cyto), EC 1.8.1.7
   C00005_NADPH + C00080_H+ + C00127_Glutathione disulfide => 2 C00051_Glutathione + C00006_NADP+  (cytoplasmic)
   Genes: XP_025337811.1

5. 6-Phospho-D-gluconate + NADP+ => D-Ribulose 5-phosphate + CO2 + NADPH + H+ (R01528__cyto), EC 1.1.1.44, 1.1.1.351
   C00006_NADP+ + C00345_6-Phospho-D-gluconate => C00005_NADPH + C00080_H+ + C00199_D-Ribulose 5-phosphate + C00011  (cytoplasmic)
   Genes: XP_025337440.1

6. Isocitrate + NADP+ <=> 2-Oxoglutarate + CO2 + NADPH + H+ (R00267__cyto), EC 1.1.1.42
   C00006_NADP+ + C00311_Isocitrate <=> C00005_NADPH + C00026_2-Oxoglutarate + C00080_H+ + C00011  (cytoplasmic)
   Genes: XP_025335034.1 or XP_025338902.1

7. Tryparedoxin + ROOH <=> Tryparedoxin disulfide + H2O + ROH (R08360__cyto), EC 1.11.1.15
   C16663_Tryparedoxin + C15498_ROOH + 2 C00080_H+ <=> C01335_ROH + C00001 + C16664_Tryparedoxin disulfide  (cytoplasmic)

8. Glutathione + H2O <=> Cys-Gly + L-Glutamate (R00494__cyto), EC 3.4.19.13
   C00051_Glutathione + C00001 <=> C01419_Cys-Gly + C00025_L-Glutamate  (cytoplasmic)
   Genes: XP_025339510.1

9. ATP + L-Glutamate + L-Cysteine => ADP + Orthophosphate + gamma-L-Glutamyl-L-cysteine (R00894__cyto), EC 6.3.2.2
   C00097_L-Cysteine + C00002_ATP + C00025_L-Glutamate => C00008_ADP + C00009_Orthophosphate + C00669_gamma-L-Glutamyl-L-cysteine  (cytoplasmic)
   Genes: XP_025338126.1

10. ATP + gamma-L-Glutamyl-L-cysteine + Glycine => ADP + Orthophosphate + Glutathione (R00497__cyto), EC 6.3.2.3
   C00037_Glycine + C00002_ATP + C00669_gamma-L-Glutamyl-L-cysteine => C00008_ADP + C00051_Glutathione + C00009_Orthophosphate  (cytoplasmic)
   Genes: XP_025335395.1

11. Hydrogen peroxide + 2 Glutathione => Glutathione disulfide + 2 H2O (R00274__cyto), EC 1.11.1.9
   C00027_Hydrogen peroxide + 2 C00051_Glutathione => C00127_Glutathione disulfide + 2 C00001  (cytoplasmic)
   Genes: XP_025334547.1 or XP_025338309.1

12. ATP + 5-Oxoproline + 2 H2O => ADP + Orthophosphate + L-Glutamate (R00251__cyto), EC 3.5.2.9
   C00002_ATP + C01879_5-Oxoproline + 2 C00001 => C00008_ADP + C00009_Orthophosphate + C00025_L-Glutamate  (cytoplasmic)
   Genes: XP_025336774.1

13. R-S-Glutathione + H2O <=> R-S-Cysteinylglycine + L-Glutamate (R03916__cyto), EC 2.3.2.2
   C02320_R-S-Glutathione + C00001 <=> C05729_R-S-Cysteinylglycine + C00025_L-Glutamate  (cytoplasmic)
   Genes: XP_025339510.1

14. Trypanothione + ROOH <=> Trypanothione disulfide + H2O + ROH (R08362__cyto), EC 1.11.1.15
   C02090_Trypanothione + C15498_ROOH <=> C01335_ROH + C03170_Trypanothione disulfide + C00001  (cytoplasmic)

15. Trypanothione + Dehydroascorbate <=> Trypanothione disulfide + Ascorbate (R08358__cyto)
   C02090_Trypanothione + C05422_Dehydroascorbate <=> C03170_Trypanothione disulfide + C00072_Ascorbate  (cytoplasmic)

16. Dehydroascorbate + 2 Glutathione <=> Glutathione disulfide + Ascorbate (R01108__cyto), EC 1.8.5.1
   C05422_Dehydroascorbate + 2 C00051_Glutathione <=> C00072_Ascorbate + C00127_Glutathione disulfide  (cytoplasmic)
   Genes: XP_025336296.1

17. Trypanothione + Tryparedoxin disulfide <=> Trypanothione disulfide + Tryparedoxin (R08361__cyto)
   C02090_Trypanothione + C16664_Tryparedoxin disulfide <=> C16663_Tryparedoxin + C03170_Trypanothione disulfide + 2 C00080_H+  (cytoplasmic)

18. RX + Glutathione <=> Halide + R-S-Glutathione (R03522__cyto), EC 3.1.6.1, 3.1.6.8
   C00051_Glutathione + C01322_RX <=> C02320_R-S-Glutathione + C00462_Halide  (cytoplasmic)
   Genes: XP_025336033.1 or XP_025336296.1 or XP_025336358.1

19. Glutathione <=> Cys-Gly + 5-Oxoproline (R11861__cyto), EC 4.3.2.7
   C00051_Glutathione <=> C01419_Cys-Gly + C01879_5-Oxoproline  (cytoplasmic)
   Genes: XP_025334611.1

20. NADP+ + beta-D-Glucose 6-phosphate => NADPH + H+ + D-Glucono-1,5-lactone 6-phosphate (R02736__cyto), EC 1.1.1.363
   C01172_beta-D-Glucose 6-phosphate + C00006_NADP+ => C00005_NADPH + C01236_D-Glucono-1,5-lactone 6-phosphate + C00080_H+  (cytoplasmic)
   Genes: XP_025334378.1

21. Glutathione + H2O <=> Cys-Gly + L-Glutamate (R00494__mito), EC 3.4.19.13
   C00001 + C00051_Glutathione <=> C01419_Cys-Gly + C00025_L-Glutamate  (mitochondria)
   Genes: XP_025339510.1

22. Glutathione <=> Cys-Gly + 5-Oxoproline (R11861__mito), EC 4.3.2.7
   C00051_Glutathione <=> C01419_Cys-Gly + C01879_5-Oxoproline  (mitochondria)
   Genes: XP_025334611.1

23. L-Ornithine => Putrescine + CO2 (R00670__cyto), EC 4.1.1.17
   C00077_L-Ornithine => C00134_Putrescine + C00011  (cytoplasmic)
   Genes: XP_025336757.1

24. S-Adenosylmethioninamine + Putrescine => 5'-Methylthioadenosine + Spermidine (R01920__cyto), EC 2.5.1.16
   C01137_S-Adenosylmethioninamine + C00134_Putrescine => C00315_Spermidine + C00080_H+ + C00170_5'-Methylthioadenosine  (cytoplasmic)
   Genes: XP_025334460.1 or XP_025336725.1

25. Isocitrate + NADP+ <=> 2-Oxoglutarate + CO2 + NADPH + H+ (R00267__mito), EC 1.1.1.42
   C00311_Isocitrate + C00006_NADP+ <=> C00005_NADPH + C00011 + C00080_H+ + C00026_2-Oxoglutarate  (mitochondria)
   Genes: XP_025335034.1 or XP_025338902.1